One subsystem of Path2Models BMID000000141610, a genome-scale metabolic model of Yersinia pestis bv. Antiqua (strain Angola): 1 reaction and 1 gene.
The model assigns no subsystems; reactions are grouped by the KEGG pathway of their KEGG reaction, so a group may be only a fragment of its pathway. Arrows are two-way because the pipeline did not curate directions.

1. delta2-isopentenyl-diphosphate:tRNA isopentenyltransferase, EC 2.5.1.75, 2.5.1.8
   Dimethylallyl diphosphate + polynucleotide <=> diphosphate(3-) + tRNA containing 6-isopentenyladenosine  (intracellular)
   Genes: YpAngola_A0700

Subsystem: Zeatin biosynthesis